Phosphotransferase system (PTS) - Staphylococcus aureus subsp. aureus ST228/15532 (MRSA)
KEGG pathway sauk02060
Organism: Staphylococcus aureus subsp. aureus ST228/15532 (MRSA) (Prokaryotes > Bacteria > Bacilli > Staphylococcus)
The steps and any description are KEGG's general ones. This genome's genes are matched to them by orthology.
Class: Environmental Information Processing > Membrane transport

The phosphoenolpyruvate (PEP)-dependent phosphotransferase system (PTS) is a major mechanism used by bacteria for uptake of carbohydrates, particularly hexoses, hexitols, and disaccharides, where the source of energy is from PEP. The PTS consists of two general components, enzyme I (EI) and histidine phosphocarrier protein (HPr), and of membrane-bound sugar specific permeases (enzymes II). Each enzyme II (EII) complex consists of one or two hydrophobic integral membrane domains (domains C and D) and two hydrophilic domains (domains A and B). EII complexes may exist as distinct proteins or as a single multidomain protein. The PTS catalyzes the uptake of carbohydrates and their conversion into their respective phosphoesters during transport. There are four successive phosphoryl transfers in the PTS. Initial autophosphorylation of EI, using PEP as a substrate, is followed by transfer of the phosphoryl group from EI to HPr. EIIA catalyzes the self-phosphoryl transfer from HPr after which the phosphoryl group is transferred to histidine or cysteine residues of EIIB. The sugar is transported through the membrane-bound EIIC and is phosphorylated by the appropriate sugar-specific EIIB.

[Interactions and regulation (reference wiring, genes placed by orthology)]
- D-Glucose is linked to SAI3T3_1010290 [crr] (relation type not given).
- SAI3T3_1010290 [crr] is linked to D-Glucose 6-phosphate (relation type not given).
- fruB is linked to beta-D-Fructose 1,6-bisphosphate (relation type not given).
- N-Acetyl-D-glucosamine is linked to ptaA (relation type not given).
- ptaA is linked to N-Acetyl-D-glucosamine 6-phosphate (relation type not given).
- Maltose/D-Glucose is linked to the complex of SAI3T3_1001850 [malX] + SAI3T3_1010290 [crr] (relation type not given).
- The complex of SAI3T3_1001850 [malX] + SAI3T3_1010290 [crr] is linked to Maltose 6'-phosphate/D-Glucose 6-phosphate (relation type not given).
- D-Glucose/D-Glucoside is linked to ptsG/glcB (relation type not given).
- ptsG/glcB is linked to D-Glucose 6-phosphate (relation type not given).
- Sucrose is linked to scrA/SAI3T3_1001420 [scrA] (relation type not given).
- scrA/SAI3T3_1001420 [scrA] is linked to Sucrose 6-phosphate (relation type not given).
- Arbutin/Salicin/Cellobiose is linked to SAI3T3_1010290 [crr] (relation type not given).
- SAI3T3_1010290 [crr] is linked to Arbutin 6-phosphate/Salicin 6-phosphate/6-Phospho-beta-D-glucosyl-(1,4)-D-glucose (relation type not given).
- alpha,alpha-Trehalose is linked to the complex of SAI3T3_1003480 [treB] + SAI3T3_1010290 [crr] (relation type not given).
- The complex of SAI3T3_1003480 [treB] + SAI3T3_1010290 [crr] is linked to alpha,alpha'-Trehalose 6-phosphate (relation type not given).
- N-Acetylmuramate is linked to SAI3T3_1010290 [crr] (relation type not given).
- SAI3T3_1010290 [crr] is linked to N-Acetylmuramic acid 6-phosphate (relation type not given).
- Galactitol is linked to the complex of gatC + SAI3T3_1001880 [gatA] (relation type not given).
- The complex of gatC + SAI3T3_1001880 [gatA] is linked to Galactitol 1-phosphate (relation type not given).
- Lactose is linked to lacE (relation type not given).
- lacE is linked to Lactose 6'-phosphate (relation type not given).
- Mannitol is linked to mtlA (relation type not given).
- mtlA is linked to D-Mannitol 1-phosphate (relation type not given).
- D-Mannose activates SAI3T3_1019780 [manP] by phosphorylation.
- SAI3T3_1019780 [manP] activates D-Mannose 6-phosphate by phosphorylation.
- Ascorbate is linked to SAI3T3_1002540 [ulaA] (relation type not given).
- SAI3T3_1002540 [ulaA] is linked to L-Ascorbate 6-phosphate (relation type not given).

[Genes]
- SAI3T3_1007700: Phosphoenolpyruvate-protein phosphotransferase [K08483; EC 2.7.3.9]
- ptsG (SAI3T3_1001390): PTS system glucose-specific EIICBA component [K20118; EC 2.7.1.199]
- glcB (SAI3T3_1018900): PTS family glucose/glucoside (Glc) porter component IIABC [K20118; EC 2.7.1.199]
- SAI3T3_1010290: PTS system, glucose subfamily, IIA subunit [K02777; EC 2.7.1.-]
- ptaA (SAI3T3_1012630): PTS system, N-acetylglucosamine-specific IIABC component [K02804; EC 2.7.1.193]
- SAI3T3_1001850: Putative uncharacterized protein [K02791; EC 2.7.1.199, 2.7.1.208]
- SAI3T3_1001420: Phosphotransferase system EIIC [K02810; EC 2.7.1.211]
- scrA (SAI3T3_1017630): PTS system, sucrose-specific IIBC component [K02810; EC 2.7.1.211]
- glvC (SAI3T3_1017150): PTS system, arbutin-like IIBC component [K02750; EC 2.7.1.208, 2.7.1.-]
- SAI3T3_1003480: PTS system, trehalose-specific IIBC subunit [K02819; EC 2.7.1.201]
- SAI3T3_1019780: Fructose phosphotransferase system enzyme fruA homolog [K25814; EC 2.7.1.191]
- mtlA (SAI3T3_1015920): PTS system mannitol-specific IIBC component [K02800; EC 2.7.1.197]
- lacE (SAI3T3_1016310): PTS family lactose-N,N-diacetylchitobiose-beta-glucoside (Lac) porter component IIBC [K02788; EC 2.7.1.207]
- SAI3T3_1001880: Putative uncharacterized protein [K02773; EC 2.7.1.200]
- gatC (SAI3T3_1001890): Probable PTS galactitol-specific enzyme IIC component [K02775]
- SAI3T3_1002540: Putative inner membrane protein [K03475]
- fruA (SAI3T3_1005410): Fructose specific permease [K02770; EC 2.7.1.202]
- fruB (SAI3T3_1005400): Fructose=1-phosphate kinase [K00882; EC 2.7.1.56]
